Pathway: Cyanoamino acid metabolism - Actinobacillus suis H91-0380
KEGG pathway asi00460
Organism: Actinobacillus suis H91-0380 (Prokaryotes > Bacteria > other Gammaproteobacteria > Actinobacillus)
Genes are placed on KEGG's reference pathway by orthology. The organism may not use every step.
Class: Metabolism > Metabolism of other amino acids

## Reactions
- L-Aspartate => L-Asparagine. ATP + L-Aspartate + Ammonia <=> AMP + Diphosphate + L-Asparagine (R00483, EC 6.3.1.1). Catalysed by aspartate--ammonia ligase: ASU2_08165.
- L-Asparagine => L-Aspartate. L-Asparagine + H2O <=> L-Aspartate + Ammonia (R00485, EC 3.5.1.1). Catalysed by L-asparaginase: ASU2_03750, ansB (ASU2_06450).
- Glycine <=> L-Serine. 5,10-Methylenetetrahydrofolate + Glycine + H2O <=> Tetrahydrofolate + L-Serine (R00945, EC 2.1.2.1). Catalysed by glycine hydroxymethyltransferase: glyA (ASU2_01625).
